Pathway: Biosynthesis of secondary metabolites - Cylindrospermopsis curvispora (part 3 of 3)
KEGG pathway ccur01110
Organism: Cylindrospermopsis curvispora (Prokaryotes > Bacteria > Cyanobacteriota > Raphidiopsis)
The steps and any description are KEGG's general ones. This genome's genes are matched to them by orthology.
Only part of this genome's gene assignments is listed here.

## Further reactions
- 3-Phospho-D-glycerate <=> 3-Phospho-D-glyceroyl phosphate. ATP + 3-Phospho-D-glycerate <=> ADP + 3-Phospho-D-glyceroyl phosphate (R01512, EC 2.7.2.3). Catalysed by phosphoglycerate kinase: IAR63_04860.
- 3-Phospho-D-glycerate <=> 3-Phosphonooxypyruvate. 3-Phospho-D-glycerate + NAD+ <=> 3-Phosphonooxypyruvate + NADH + H+ (R01513, EC 1.1.1.95). Catalysed by D-3-phosphoglycerate dehydrogenase / 2-oxoglutarate reductase: IAR63_06850.
- L-Serine <=> Pyruvate. L-Serine <=> Pyruvate + Ammonia (R00220, EC 4.3.1.19). Catalysed by threonine dehydratase: ilvA (IAR63_06000).
- L-Homocysteine <=> L-Methionine. 5-Methyltetrahydrofolate + L-Homocysteine <=> Tetrahydrofolate + L-Methionine (R00946, EC 2.1.1.13). Catalysed by 5-methyltetrahydrofolate--homocysteine methyltransferase: metH (IAR63_03630).
- 2-(2'-Methylthio)ethylmalic acid <=> 3-(2'-Methylthio)ethylmalic acid (R08620, EC 4.2.1.170). Catalysed by 3-isopropylmalate/(R)-2-methylmalate dehydratase large subunit: leuC.
- 2-Phospho-D-glycerate <=> Phosphoenolpyruvate. 2-Phospho-D-glycerate <=> Phosphoenolpyruvate + H2O (R00658, EC 4.2.1.11). Catalysed by enolase 1/2/3: eno (IAR63_03860).
- 2-Phospho-D-glycerate <=> 3-Phospho-D-glycerate (R01518, EC 5.4.2.12). Catalysed by 2,3-bisphosphoglycerate-independent phosphoglycerate mutase: IAR63_00760.
- Ammonia <=> L-Glutamine. L-Glutamine + H2O <=> L-Glutamate + Ammonia (R00256, EC 3.5.1.2, 6.3.5.5). Catalysed by glutaminase: IAR63_13375; carbamoyl-phosphate synthase large subunit: carB; carbamoyl-phosphate synthase small subunit: carA; phosphoribosylformylglycinamidine synthase subunit PurQ / glutaminase: purQ (IAR63_10095).
- L-Proline <=> (S)-1-Pyrroline-5-carboxylate. L-Proline + NAD+ <=> (S)-1-Pyrroline-5-carboxylate + NADH + H+ (R01248, EC 1.5.1.2). Catalysed by pyrroline-5-carboxylate reductase: proC (IAR63_07520).
- L-Proline <=> (S)-1-Pyrroline-5-carboxylate. L-Proline + NADP+ <=> (S)-1-Pyrroline-5-carboxylate + NADPH + H+ (R01251, EC 1.5.1.2). Catalysed by pyrroline-5-carboxylate reductase: proC.
- L-Proline <=> (S)-1-Pyrroline-5-carboxylate. L-Proline + Quinone <=> (S)-1-Pyrroline-5-carboxylate + Hydroquinone (R01253, EC 1.5.5.2). Catalysed by RHH-type transcriptional regulator, proline utilization regulon repressor / proline dehydrogenase / delta 1-pyrroline-5-carboxylate dehydrogenase: pruA (IAR63_14300).
- Links D-Glyceraldehyde and D-Glycerate. D-Glyceraldehyde + NAD+ + H2O <=> D-Glycerate + NADH + H+ (R01752, EC 1.2.1.3). Catalysed by aldehyde dehydrogenase (NAD+): IAR63_08955.
- Phosphatidate <=> CDP-diacylglycerol. CTP + Phosphatidate <=> Diphosphate + CDP-diacylglycerol (R01799, EC 2.7.7.41). Catalysed by phosphatidate cytidylyltransferase: IAR63_07580.
- Phosphatidate <=> 1-Acyl-sn-glycerol 3-phosphate. Phosphatidate + CoA <=> 1-Acyl-sn-glycerol 3-phosphate + Acyl-CoA (R02241, EC 2.3.1.51). Catalysed by 1-acyl-sn-glycerol-3-phosphate acyltransferase: IAR63_07550.
- 1,2-Diacyl-sn-glycerol <=> Phosphatidate. ATP + 1,2-Diacyl-sn-glycerol <=> ADP + Phosphatidate (R02240, EC 2.7.1.107). Catalysed by diacylglycerol kinase (ATP): IAR63_15960.
- Links Triacylglycerol and 1,2-Diacyl-sn-glycerol. Triacylglycerol + CoA <=> 1,2-Diacyl-sn-glycerol + Acyl-CoA (R02251, EC 2.3.1.20). Catalysed by diacylglycerol/phytol O-acyltransferase: IAR63_03430.
- ADP <=> ATP. ATP + NDP <=> ADP + Nucleoside triphosphate (R00331, EC 2.7.4.6). Catalysed by nucleoside-diphosphate kinase: ndk (IAR63_09875).
- L-Glutamate 5-semialdehyde <=> L-Glutamyl 5-phosphate. L-Glutamate 5-semialdehyde + Orthophosphate + NADP+ <=> L-Glutamyl 5-phosphate + NADPH + H+ (R03313, EC 1.2.1.41). Catalysed by glutamate-5-semialdehyde dehydrogenase: IAR63_03640, IAR63_14740.
- N-Acetyl-L-glutamate 5-semialdehyde <=> N-Acetyl-L-glutamate 5-phosphate. N-Acetyl-L-glutamate 5-semialdehyde + Orthophosphate + NADP+ <=> N-Acetyl-L-glutamate 5-phosphate + NADPH + H+ (R03443, EC 1.2.1.38). Catalysed by N-acetyl-gamma-glutamyl-phosphate reductase: IAR63_03905.
- L-Ornithine <=> L-Proline. L-Ornithine <=> L-Proline + Ammonia (R00671, EC 4.3.1.12). Catalysed by arginine dihydrolase / ornithine cyclodeaminase: IAR63_10115.
- sn-Glycerol 3-phosphate <=> Glycerone phosphate. sn-Glycerol 3-phosphate + NAD+ <=> Glycerone phosphate + NADH + H+ (R00842, EC 1.1.1.94). Catalysed by glycerol-3-phosphate dehydrogenase (NAD(P)+): IAR63_10260.
- sn-Glycerol 3-phosphate <=> Glycerone phosphate. sn-Glycerol 3-phosphate + NADP+ <=> Glycerone phosphate + NADPH + H+ (R00844, EC 1.1.1.94). Catalysed by glycerol-3-phosphate dehydrogenase (NAD(P)+): IAR63_10260.
- sn-Glycerol 3-phosphate <=> 1-Acyl-sn-glycerol 3-phosphate. Acyl phosphate + sn-Glycerol 3-phosphate <=> 1-Acyl-sn-glycerol 3-phosphate + Orthophosphate (R12241, EC 2.3.1.275). Catalysed by acyl phosphate:glycerol-3-phosphate acyltransferase: plsY (IAR63_09320).
- D-Ribulose 5-phosphate <=> D-Xylulose 5-phosphate (R01529, EC 5.1.3.1). Catalysed by ribulose-phosphate 3-epimerase: IAR63_16830.
- 2-Polyprenyl-6-methoxyphenol <=> 2-Polyprenyl-6-methoxy-1,4-benzoquinone. 2-Polyprenyl-6-methoxyphenol + Oxygen <=> 2-Polyprenyl-6-methoxy-1,4-benzoquinone + H2O (R08773, EC 1.14.13.-). Catalysed by 2-octaprenyl-6-methoxyphenol hydroxylase: IAR63_12065.
- D-Fructose 6-phosphate <=> D-Fructose 1,6-bisphosphate. ATP + D-Fructose 6-phosphate <=> ADP + D-Fructose 1,6-bisphosphate (R00756, EC 2.7.1.11). Catalysed by ATP-dependent phosphofructokinase / diphosphate-dependent phosphofructokinase: IAR63_06290.
- D-Fructose 1,6-bisphosphate <=> Glycerone phosphate + D-Glyceraldehyde 3-phosphate (R01068, EC 4.1.2.13). Catalysed by fructose-bisphosphate aldolase, class II: fba (IAR63_12510).
- D-Glyceraldehyde 3-phosphate <=> Glycerone phosphate (R01015, EC 5.3.1.1). Catalysed by triosephosphate isomerase (TIM): IAR63_05850.
- D-Glyceraldehyde 3-phosphate <=> 3-Phospho-D-glyceroyl phosphate. D-Glyceraldehyde 3-phosphate + Orthophosphate + NAD+ <=> 3-Phospho-D-glyceroyl phosphate + NADH + H+ (R01061, EC 1.2.1.12, 1.2.1.59). Catalysed by glyceraldehyde 3-phosphate dehydrogenase (phosphorylating): gap (IAR63_05775); glyceraldehyde-3-phosphate dehydrogenase (NAD(P)+) (phosphorylating): IAR63_07465.
- D-Glyceraldehyde 3-phosphate <=> 3-Phospho-D-glyceroyl phosphate. D-Glyceraldehyde 3-phosphate + Orthophosphate + NADP+ <=> 3-Phospho-D-glyceroyl phosphate + NADPH + H+ (R01063, EC 1.2.1.59). Catalysed by glyceraldehyde-3-phosphate dehydrogenase (NAD(P)+) (phosphorylating): IAR63_07465.
- D-Glyceraldehyde 3-phosphate + D-Fructose 6-phosphate <=> D-Erythrose 4-phosphate + D-Xylulose 5-phosphate. D-Fructose 6-phosphate + D-Glyceraldehyde 3-phosphate <=> D-Erythrose 4-phosphate + D-Xylulose 5-phosphate (R01067, EC 2.2.1.1). Catalysed by transketolase: tkt (IAR63_13985).
- D-Glyceraldehyde 3-phosphate + Sedoheptulose 7-phosphate <=> D-Xylulose 5-phosphate + D-Ribose 5-phosphate. Sedoheptulose 7-phosphate + D-Glyceraldehyde 3-phosphate <=> D-Ribose 5-phosphate + D-Xylulose 5-phosphate (R01641, EC 2.2.1.1). Catalysed by transketolase: tkt.
- D-Ribose 5-phosphate <=> 5-Phospho-alpha-D-ribose 1-diphosphate. ATP + D-Ribose 5-phosphate <=> AMP + 5-Phospho-alpha-D-ribose 1-diphosphate (R01049, EC 2.7.6.1). Catalysed by ribose-phosphate pyrophosphokinase: IAR63_03755.
- D-Ribose 5-phosphate <=> D-Ribulose 5-phosphate (R01056, EC 5.3.1.6). Catalysed by ribose 5-phosphate isomerase A: rpiA (IAR63_15650).
- D-Glyceraldehyde 3-phosphate + Sedoheptulose 7-phosphate <=> D-Erythrose 4-phosphate + D-Fructose 6-phosphate. Sedoheptulose 7-phosphate + D-Glyceraldehyde 3-phosphate <=> D-Erythrose 4-phosphate + D-Fructose 6-phosphate (R08575, EC 2.2.1.2). Catalysed by transaldolase: IAR63_05765.
- D-Fructose 6-phosphate <=> D-Fructose 1,6-bisphosphate. D-Fructose 1,6-bisphosphate + H2O <=> D-Fructose 6-phosphate + Orthophosphate (R00762, EC 3.1.3.11). Catalysed by fructose-1,6-bisphosphatase I: fbp (IAR63_06330); fructose-1,6-bisphosphatase II / sedoheptulose-1,7-bisphosphatase: glpX (IAR63_15320).
- D-Fructose 6-phosphate <=> D-Fructose 1,6-bisphosphate. Diphosphate + D-Fructose 6-phosphate <=> Orthophosphate + D-Fructose 1,6-bisphosphate (R00764, EC 2.7.1.90). Catalysed by ATP-dependent phosphofructokinase / diphosphate-dependent phosphofructokinase: IAR63_06290.
- 2-Oxoadipate <=> Glutaryl-CoA. 2-Oxoadipate + CoA + NAD+ <=> Glutaryl-CoA + CO2 + NADH + H+ (R01933, EC 1.2.1.-). Catalysed by dihydrolipoyl dehydrogenase: lpdA.
- Indole <=> L-Tryptophan. L-Serine + Indole <=> L-Tryptophan + H2O (R00674, EC 4.2.1.20). Catalysed by tryptophan synthase alpha chain: trpA; tryptophan synthase beta chain: trpB.
- L-Arginine <=> Agmatine. L-Arginine <=> Agmatine + CO2 (R00566, EC 4.1.1.19). Catalysed by arginine decarboxylase: speA (IAR63_08815).
- Agmatine <=> Putrescine. Agmatine + H2O <=> Putrescine + Urea (R01157, EC 3.5.3.11). Catalysed by agmatinase: IAR63_07025, IAR63_11790.
- Isocitrate <=> Oxalosuccinate. Isocitrate + NADP+ <=> Oxalosuccinate + NADPH + H+ (R01899, EC 1.1.1.42). Catalysed by isocitrate dehydrogenase: IAR63_16815.
- Oxalosuccinate <=> 2-Oxoglutarate. Oxalosuccinate <=> 2-Oxoglutarate + CO2 (R00268, EC 1.1.1.42). Catalysed by isocitrate dehydrogenase: IAR63_16815.
- alpha-D-Glucose 6-phosphate <=> beta-D-Glucose 6-phosphate (R02739, EC 5.3.1.9). Catalysed by glucose-6-phosphate isomerase: IAR63_01400.
- beta-D-Glucose 6-phosphate <=> D-Glucono-1,5-lactone 6-phosphate. beta-D-Glucose 6-phosphate + NADP+ <=> D-Glucono-1,5-lactone 6-phosphate + NADPH + H+ (R02736, EC 1.1.1.363, 1.1.1.49). Catalysed by glucose-6-phosphate 1-dehydrogenase: IAR63_06325.
- D-Glucono-1,5-lactone 6-phosphate <=> 6-Phospho-D-gluconate. D-Glucono-1,5-lactone 6-phosphate + H2O <=> 6-Phospho-D-gluconate (R02035, EC 3.1.1.31). Catalysed by 6-phosphogluconolactonase: pgl (IAR63_09580).
- 6-Phospho-D-gluconate <=> D-Ribulose 5-phosphate. 6-Phospho-D-gluconate + NADP+ <=> D-Ribulose 5-phosphate + CO2 + NADPH + H+ (R01528, EC 1.1.1.44). Catalysed by 6-phosphogluconate dehydrogenase: gndA (IAR63_07250).
- 6-Phospho-D-gluconate <=> D-Ribulose 5-phosphate. 6-Phospho-D-gluconate + NAD+ <=> D-Ribulose 5-phosphate + CO2 + NADH + H+ (R10221, EC 1.1.1.343). Catalysed by 6-phosphogluconate dehydrogenase: gndA.
- beta-D-Glucose 6-phosphate <=> D-Glucono-1,5-lactone 6-phosphate. beta-D-Glucose 6-phosphate + NAD+ <=> D-Glucono-1,5-lactone 6-phosphate + NADH + H+ (R10907, EC 1.1.1.363). Catalysed by glucose-6-phosphate 1-dehydrogenase: IAR63_06325.
- alpha-D-Glucose 6-phosphate <=> beta-D-Fructose 6-phosphate (R02740, EC 5.3.1.9). Catalysed by glucose-6-phosphate isomerase: IAR63_01400.
- alpha-D-Glucose 6-phosphate <=> D-Fructose 6-phosphate (R13199, EC 5.3.1.9). Catalysed by glucose-6-phosphate isomerase: IAR63_01400.
- D-Glucose 6-phosphate <=> D-Glucose. ATP + D-Glucose <=> ADP + D-Glucose 6-phosphate (R00299, EC 2.7.1.2). Catalysed by glucokinase: IAR63_06350; glucokinase: IAR63_06080, IAR63_10995.
- D-Glucose 6-phosphate <=> D-Fructose 6-phosphate (R00771, EC 5.3.1.9). Catalysed by glucose-6-phosphate isomerase: IAR63_01400.
- 1D-myo-Inositol 3-phosphate <=> myo-Inositol. 1D-myo-Inositol 3-phosphate + H2O <=> myo-Inositol + Orthophosphate (R01187, EC 3.1.3.25). Catalysed by myo-inositol-1(or 4)-monophosphatase: IAR63_01250, IAR63_14405.
- Starch <=> D-Glucose 1-phosphate. Starch + Orthophosphate <=> Amylose + D-Glucose 1-phosphate (R02111, EC 2.4.1.1). Catalysed by glycogen phosphorylase: glgP (IAR63_05860); 4-alpha-glucanotransferase: malQ (IAR63_07560).
- Starch <=> Maltose + Dextrin. Starch <=> Dextrin + Maltose (R02112, EC 3.2.1.1, 3.2.1.133). Catalysed by alpha-amylase: IAR63_10155; cyclomaltodextrinase / maltogenic alpha-amylase / neopullulanase: IAR63_03080.
- Maltodextrin <=> Maltose. Maltodextrin + H2O <=> Maltose (R11262, EC 3.2.1.1, 3.2.1.133). Catalysed by alpha-amylase: IAR63_10155; cyclomaltodextrinase / maltogenic alpha-amylase / neopullulanase: IAR63_03080.
- L-Homoserine <=> O-Succinyl-L-homoserine. Succinyl-CoA + L-Homoserine <=> CoA + O-Succinyl-L-homoserine (R01777, EC 2.3.1.46). Catalysed by homoserine O-acetyltransferase/O-succinyltransferase: metX (IAR63_10565).
- Succinate <=> Succinyl-CoA. ATP + Succinate + CoA <=> ADP + Orthophosphate + Succinyl-CoA (R00405, EC 6.2.1.5). Catalysed by succinyl-CoA synthetase alpha subunit: IAR63_03465; succinyl-CoA synthetase beta subunit: IAR63_03470.
- Succinate <=> Fumarate. Quinone + Succinate <=> Hydroquinone + Fumarate (R02164, EC 1.3.5.1). Catalysed by succinate dehydrogenase flavoprotein subunit: IAR63_16190; succinate dehydrogenase iron-sulfur subunit: IAR63_04570; succinate dehydrogenase cytochrome b subunit: IAR63_14000.
- L-Threonine <=> 2-Oxobutanoate. L-Threonine <=> 2-Oxobutanoate + Ammonia (R00996, EC 4.3.1.19). Catalysed by threonine dehydratase: ilvA.
- Geranyl diphosphate <=> all-trans-Nonaprenyl diphosphate. Geranyl diphosphate + 7 Isopentenyl diphosphate <=> all-trans-Nonaprenyl diphosphate + 7 Diphosphate (R09250, EC 2.5.1.84). Catalysed by all-trans-nonaprenyl-diphosphate synthase: sds.
- Zeaxanthin <=> Zeaxanthin diglucoside. Zeaxanthin + 2 UDP-glucose <=> Zeaxanthin diglucoside + 2 UDP (R07574, EC 2.4.1.276). Catalysed by zeaxanthin glucosyltransferase: IAR63_12645.
- Penicillin <=> Penicilloic acid. Penicillin + H2O <=> Penicilloic acid (R06363, EC 3.5.2.6). Catalysed by beta-lactamase class A: IAR63_11800.
- Fe-coproporphyrin III <=> Coproporphyrin III. Fe-coproporphyrin III + 2 H+ <=> Coproporphyrin III + Fe2+ (R11329, EC 4.99.1.9). Catalysed by protoporphyrin/coproporphyrin ferrochelatase: IAR63_01325, IAR63_15855.
- Aminofructose 6-phosphate <=> Iminoerythrose 4-phosphate. Aminofructose 6-phosphate + D-Ribose 5-phosphate <=> Iminoerythrose 4-phosphate + Sedoheptulose 7-phosphate (R06590, EC 2.2.1.1). Catalysed by transketolase: tkt.
- AMP <=> ADP. ATP + AMP <=> 2 ADP (R00127, EC 2.7.4.3). Catalysed by adenylate kinase: IAR63_00820.
- IMP <=> 1-(5'-Phosphoribosyl)-5-formamido-4-imidazolecarboxamide. IMP + H2O <=> 1-(5'-Phosphoribosyl)-5-formamido-4-imidazolecarboxamide (R01127, EC 3.5.4.10). Catalysed by phosphoribosylaminoimidazolecarboxamide formyltransferase / IMP cyclohydrolase: purH (IAR63_05255).
- IMP <=> Xanthosine 5'-phosphate. IMP + NAD+ + H2O <=> Xanthosine 5'-phosphate + NADH + H+ (R01130, EC 1.1.1.205). Catalysed by IMP dehydrogenase: IAR63_09365.
- Xanthosine 5'-phosphate <=> Xanthosine. Xanthosine 5'-phosphate + H2O <=> Xanthosine + Orthophosphate (R02719, EC 3.1.3.5). Catalysed by 5'/3'-nucleotidase: surE (IAR63_09440).
- L-Asparagine <=> L-Aspartate. L-Asparagine + H2O <=> L-Aspartate + Ammonia (R00485, EC 3.5.1.1). Catalysed by L-asparaginase: IAR63_09075; L-asparaginase / beta-aspartyl-peptidase: IAR63_00705.
- Sulfate <=> Adenylyl sulfate. ATP + Sulfate <=> Diphosphate + Adenylyl sulfate (R00529, EC 2.7.7.4). Catalysed by sulfate adenylyltransferase: sat (IAR63_00420).
- L-Asparagine <=> L-Aspartate. ATP + L-Aspartate + L-Glutamine + H2O <=> AMP + Diphosphate + L-Asparagine + L-Glutamate (R00578, EC 6.3.5.4). Catalysed by asparagine synthase (glutamine-hydrolysing): asnB (IAR63_02040).
- Ethanol <=> Acetaldehyde. Ethanol + NAD+ <=> Acetaldehyde + NADH + H+ (R00754, EC 1.1.1.1). Catalysed by acetaldehyde dehydrogenase / alcohol dehydrogenase: adhE (IAR63_06235).
- 5-Phosphoribosylamine <=> 5-Phospho-alpha-D-ribose 1-diphosphate. 5-Phosphoribosylamine + Diphosphate + L-Glutamate <=> L-Glutamine + 5-Phospho-alpha-D-ribose 1-diphosphate + H2O (R01072, EC 2.4.2.14). Catalysed by amidophosphoribosyltransferase: IAR63_00985.
- L-Leucine <=> 4-Methyl-2-oxopentanoate. L-Leucine + H2O + NAD+ <=> 4-Methyl-2-oxopentanoate + Ammonia + NADH + H+ (R01088, EC 1.4.1.9). Catalysed by leucine dehydrogenase: IAR63_11620.
- beta-D-Glucose <=> beta-D-Glucose 6-phosphate. ATP + beta-D-Glucose <=> ADP + beta-D-Glucose 6-phosphate (R01600, EC 2.7.1.2). Catalysed by glucokinase: IAR63_06350; glucokinase: IAR63_06080, IAR63_10995.
- alpha-D-Glucose <=> alpha-D-Glucose 6-phosphate. ATP + alpha-D-Glucose <=> ADP + alpha-D-Glucose 6-phosphate (R01786, EC 2.7.1.2). Catalysed by glucokinase: IAR63_06350; glucokinase: IAR63_06080, IAR63_10995.
- N-Acetylornithine <=> N-Acetyl-L-glutamate 5-semialdehyde. N-Acetylornithine + 2-Oxoglutarate <=> N-Acetyl-L-glutamate 5-semialdehyde + L-Glutamate (R02283, EC 2.6.1.11). Catalysed by acetylornithine/N-succinyldiaminopimelate aminotransferase: IAR63_16730.
- Bilirubin <=> Biliverdin. Bilirubin + NAD+ <=> Biliverdin + NADH + H+ (R02391, EC 1.3.1.24). Catalysed by biliverdin reductase: IAR63_09680.
- Bilirubin <=> Biliverdin. Bilirubin + NADP+ <=> Biliverdin + NADPH + H+ (R02393, EC 1.3.1.24). Catalysed by biliverdin reductase: IAR63_09680.
- 5-Phosphoribosylamine <=> 5'-Phosphoribosylglycinamide. ATP + 5-Phosphoribosylamine + Glycine <=> ADP + Orthophosphate + 5'-Phosphoribosylglycinamide (R04144, EC 6.3.4.13). Catalysed by phosphoribosylamine---glycine ligase: purD (IAR63_11105).
- 5'-Phosphoribosylglycinamide <=> 5'-Phosphoribosyl-N-formylglycinamide. 10-Formyltetrahydrofolate + 5'-Phosphoribosylglycinamide <=> Tetrahydrofolate + 5'-Phosphoribosyl-N-formylglycinamide (R04325, EC 2.1.2.2). Catalysed by phosphoribosylglycinamide formyltransferase 1: IAR63_11145.
- 5'-Phosphoribosyl-N-formylglycinamide <=> 2-(Formamido)-N1-(5'-phosphoribosyl)acetamidine. ATP + 5'-Phosphoribosyl-N-formylglycinamide + L-Glutamine + H2O <=> ADP + Orthophosphate + 2-(Formamido)-N1-(5'-phosphoribosyl)acetamidine + L-Glutamate (R04463, EC 6.3.5.3). Catalysed by phosphoribosylformylglycinamidine synthase subunit PurS: purS (IAR63_10090); phosphoribosylformylglycinamidine synthase subunit PurQ / glutaminase: purQ; phosphoribosylformylglycinamidine synthase subunit PurL: purL (IAR63_00990).
- 2-(Formamido)-N1-(5'-phosphoribosyl)acetamidine <=> Aminoimidazole ribotide. ATP + 2-(Formamido)-N1-(5'-phosphoribosyl)acetamidine <=> ADP + Orthophosphate + Aminoimidazole ribotide (R04208, EC 6.3.3.1). Catalysed by phosphoribosylformylglycinamidine cyclo-ligase: IAR63_14310.
- Aminoimidazole ribotide <=> 5-Carboxyamino-1-(5-phospho-D-ribosyl)imidazole. ATP + Aminoimidazole ribotide + HCO3- <=> ADP + Orthophosphate + 5-Carboxyamino-1-(5-phospho-D-ribosyl)imidazole (R07404, EC 6.3.4.18). Catalysed by 5-(carboxyamino)imidazole ribonucleotide synthase: IAR63_07530.
- 5-Carboxyamino-1-(5-phospho-D-ribosyl)imidazole <=> 1-(5-Phospho-D-ribosyl)-5-amino-4-imidazolecarboxylate (R07405, EC 5.4.99.18). Catalysed by 5-(carboxyamino)imidazole ribonucleotide mutase: purE (IAR63_15760).
- 1-(5-Phospho-D-ribosyl)-5-amino-4-imidazolecarboxylate <=> 1-(5'-Phosphoribosyl)-5-amino-4-(N-succinocarboxamide)-imidazole. ATP + 1-(5-Phospho-D-ribosyl)-5-amino-4-imidazolecarboxylate + L-Aspartate <=> ADP + Orthophosphate + 1-(5'-Phosphoribosyl)-5-amino-4-(N-succinocarboxamide)-imidazole (R04591, EC 6.3.2.6). Catalysed by phosphoribosylaminoimidazole-succinocarboxamide synthase: IAR63_14180.
- 1-(5'-Phosphoribosyl)-5-amino-4-(N-succinocarboxamide)-imidazole <=> 1-(5'-Phosphoribosyl)-5-amino-4-imidazolecarboxamide. 1-(5'-Phosphoribosyl)-5-amino-4-(N-succinocarboxamide)-imidazole <=> Fumarate + 1-(5'-Phosphoribosyl)-5-amino-4-imidazolecarboxamide (R04559, EC 4.3.2.2). Catalysed by adenylosuccinate lyase: IAR63_15850.
- 1-(5'-Phosphoribosyl)-5-amino-4-imidazolecarboxamide <=> 1-(5'-Phosphoribosyl)-5-formamido-4-imidazolecarboxamide. 10-Formyltetrahydrofolate + 1-(5'-Phosphoribosyl)-5-amino-4-imidazolecarboxamide <=> Tetrahydrofolate + 1-(5'-Phosphoribosyl)-5-formamido-4-imidazolecarboxamide (R04560, EC 2.1.2.3). Catalysed by phosphoribosylaminoimidazolecarboxamide formyltransferase / IMP cyclohydrolase: purH.
- Chlorophyllide <=> Protochlorophyllide. Chlorophyllide + NADP+ <=> Protochlorophyllide + NADPH + H+ (R03845, EC 1.3.1.33). Catalysed by protochlorophyllide reductase: IAR63_04795.
- Chlorophyllide <=> Protochlorophyllide. Chlorophyllide + Oxidized ferredoxin + 2 ADP + 2 Orthophosphate <=> Protochlorophyllide + Reduced ferredoxin + 2 ATP + 2 H2O (R06282, EC 1.3.7.7). Catalysed by light-independent protochlorophyllide reductase subunit L: IAR63_08330; light-independent protochlorophyllide reductase subunit N: IAR63_08340; light-independent protochlorophyllide reductase subunit B: IAR63_06105.
- Chlorophyllide <=> Chlorophyll a. Chlorophyllide + Phytyl diphosphate <=> Chlorophyll a + Diphosphate (R06284, EC 2.5.1.62). Catalysed by chlorophyll/bacteriochlorophyll a synthase: chlG (IAR63_11390).
- Chlorophyllide b <=> Chlorophyll b. Chlorophyllide b + Phytyl diphosphate <=> Chlorophyll b + Diphosphate (R09067, EC 2.5.1.62). Catalysed by chlorophyll/bacteriochlorophyll a synthase: chlG.
- Bacteriochlorophyllide a <=> Geranylgeranyl bacteriochlorophyllide a. Geranylgeranyl diphosphate + Bacteriochlorophyllide a <=> Geranylgeranyl bacteriochlorophyllide a + Diphosphate (R11514, EC 2.5.1.133). Catalysed by chlorophyll/bacteriochlorophyll a synthase: chlG.
- Divinyl chlorophyllide a <=> Divinylprotochlorophyllide. Divinyl chlorophyllide a + NADP+ <=> Divinylprotochlorophyllide + NADPH + H+ (R06286, EC 1.3.1.33). Catalysed by protochlorophyllide reductase: IAR63_04795.
- Lathosterol <=> 7-Dehydrocholesterol. Lathosterol + 2 Ferrocytochrome b5 + Oxygen + 2 H+ <=> 7-Dehydrocholesterol + 2 Ferricytochrome b5 + 2 H2O (R07215, EC 1.14.19.20). Catalysed by Delta7-sterol 5-desaturase: IAR63_00190.
- Diplopterol <=> Squalene. Squalene + H2O <=> Diplopterol (R07323, EC 4.2.1.129). Catalysed by squalene-hopene/tetraprenyl-beta-curcumene cyclase: shc (IAR63_14650).
- Bacteriochlorophyll a <=> Geranylgeranyl bacteriochlorophyllide a. Bacteriochlorophyll a + 3 NADP+ <=> Geranylgeranyl bacteriochlorophyllide a + 3 NADPH + 3 H+ (R11226, EC 1.3.1.111). Catalysed by geranylgeranyl diphosphate/geranylgeranyl-bacteriochlorophyllide a reductase: chlP.
- UDP-glucose <=> D-Glucose 1-phosphate. UTP + D-Glucose 1-phosphate <=> Diphosphate + UDP-glucose (R00289, EC 2.7.7.9). Catalysed by UTP---glucose-1-phosphate uridylyltransferase: IAR63_08820.
- D-Fructose <=> D-Fructose 6-phosphate. ATP + D-Fructose <=> ADP + D-Fructose 6-phosphate (R00760, EC 2.7.1.4). Catalysed by fructokinase: IAR63_00610.
- Sucrose 6'-phosphate <=> Sucrose. Sucrose 6'-phosphate + H2O <=> Sucrose + Orthophosphate (R00805, EC 3.1.3.24). Catalysed by sucrose-6-phosphatase: IAR63_05280.
- Sucrose <=> D-Fructose. Sucrose + H2O <=> D-Fructose + D-Glucose (R00801, EC 3.2.1.26). Catalysed by beta-fructofuranosidase: IAR63_09120.
- Links UDP-glucose and UDP-6-sulfoquinovose. UDP-glucose + Sulfite <=> UDP-6-sulfoquinovose + H2O (R05775, EC 3.13.1.1). Catalysed by UDP-sulfoquinovose synthase: IAR63_14165.
- Prephytoene diphosphate <=> all-trans-Phytoene + Diphosphate (R07270, EC 2.5.1.32). Catalysed by 15-cis-phytoene synthase: IAR63_05385.
- Episterol + 2 Ferrocytochrome b5 + Oxygen + 2 H+ <=> 5,7,24(28)-Ergostatrienol + 2 Ferricytochrome b5 + 2 H2O (R07505). Catalysed by Delta7-sterol 5-desaturase: IAR63_00190.
- Enzyme N6-(dihydrolipoyl)lysine + NAD+ <=> Enzyme N6-(lipoyl)lysine + NADH + H+ (R07618, EC 1.8.1.4). Catalysed by dihydrolipoyl dehydrogenase: lpdA.

## Other genes on the map
- plsX (IAR63_16020): phosphate acyltransferase PlsX [K03621; EC 2.3.1.274]

## Modules complete in this genome
- Lysine biosynthesis, DAP aminotransferase pathway, aspartate => lysine (M00527)
- Cysteine biosynthesis, serine => cysteine (M00021)
- Tryptophan biosynthesis, chorismate => tryptophan (M00023)
- C10-C20 isoprenoid biosynthesis, bacteria (M00364)
- Threonine biosynthesis, aspartate => homoserine => threonine (M00018)
- C5 isoprenoid biosynthesis, non-mevalonate pathway (M00096)
- Leucine biosynthesis, 2-oxoisovalerate => 2-oxoisocaproate (M00432)
- dTDP-L-Rha biosynthesis, Glc-1P => dTDP-L-Rha (M00793)
- Phylloquinone biosynthesis, chorismate (+ phytyl-PP) => phylloquinol (M00932)
- Ornithine-ammonia cycle (M00978)
- Zeaxanthin biosynthesis, lycopene => beta-carotene => zeaxanthin (M01045)
